Path2Models BMID000000141484: Fatty acid elongation
Organism: Sulfolobus acidocaldarius (strain ATCC 33909 / DSM 639 / JCM 8929 / NBRC 15157 / NCIMB 11770)
8 reactions and 13 genes.
The model assigns no subsystems; reactions are grouped by the KEGG pathway of their KEGG reaction, so a group may be only a fragment of its pathway. Arrows are two-way because the pipeline did not curate directions.

- CoA + 3-oxohexanoyl-CoA <=> acetyl-CoA(4-) + butanoyl-CoA in the intracellular. butanoyl-CoA:acetyl-CoA C-butanoyltransferase (EC 2.3.1.155, 2.3.1.16, 2.3.1.9), encoded by SACI_RS04600 or SACI_RS05310 or SACI_RS05345 or SACI_RS06510 or SACI_RS10680 or SACI_RS10790 or SACI_RS10795 or SACI_RS11070 or SACI_RS08255.
- CoA + 3-oxooctanoyl-CoA <=> acetyl-CoA(4-) + hexanoyl-CoA in the intracellular. Hexanoyl-CoA:acetyl-CoA C-acyltransferase (EC 2.3.1.155, 2.3.1.16, 2.3.1.9), encoded by SACI_RS08255.
- CoA + 3-oxodecanoyl-CoA <=> acetyl-CoA(4-) + octanoyl-CoA(4-) in the intracellular. Octanoyl-CoA:acetyl-CoA C-acyltransferase (EC 2.3.1.155, 2.3.1.16, 2.3.1.9), encoded by SACI_RS08255.
- CoA + 3-oxolauroyl-CoA <=> acetyl-CoA(4-) + decanoyl-CoA in the intracellular. Decanoyl-CoA:acetyl-CoA C-acyltransferase (EC 2.3.1.155, 2.3.1.16, 2.3.1.9), encoded by SACI_RS08255.
- CoA + 3-oxotetradecanoyl-CoA <=> acetyl-CoA(4-) + lauroyl-CoA(4-) in the intracellular. Lauroyl-CoA:acetyl-CoA C-acyltransferase (EC 2.3.1.155, 2.3.1.16, 2.3.1.9), encoded by SACI_RS08255.
- CoA + 3-oxopalmitoyl-CoA(4-) <=> acetyl-CoA(4-) + myristoyl-CoA(4-) in the intracellular. myristoyl-CoA:acetylCoA C-myristoyltransferase (EC 2.3.1.155, 2.3.1.16, 2.3.1.9), encoded by SACI_RS08255.
- H2O + palmitoyl-CoA <=> H(+) + palmitate + CoA in the intracellular. Palmitoyl-CoA hydrolase (EC 3.1.2.2, 3.1.2.22), encoded by SACI_RS09500 or SACI_RS10670.
- H2O + trans-dec-2-enoyl-CoA <=> (S)-3-hydroxydecanoyl-CoA in the intracellular. (S)-Hydroxydecanoyl-CoA hydro-lyase (EC 4.2.1.17, 4.2.1.74), encoded by MetaCyc_GH9J_2023_MONOMER or MetaCyc_GH9J_2242_MONOMER.